Valine, leucine, and isoleucine metabolism in an organism or community that the file does not name
Subsystem of D2M19 (xinsun12/ChemostatModel_ModularDenitrification_clean), a genome-scale metabolic model of an organism or community that the file does not name. It holds 21 reactions and 21 genes.
The model file names no subsystems; reactions are grouped by the subsystem or pathway that their identifiers have in BiGG, VMH, KEGG or MetaCyc, so a group may be only a fragment of its pathway.

1. 3-hydroxyisobutyryl-CoA hydrolase (3HBCOAHL), EC 3.1.2.4
   H2O + (S)-3-Hydroxyisobutyryl-CoA -> CoA + H+ + 3-Hydroxy-2-methylpropanoate  (cytosol)

2. 3-hydroxyisobutyrate dehydrogenase (HIBDkt), EC 1.1.1.35
   NAD+ + 3-Hydroxy-2-methylpropanoate -> H+ + NADH + (S)-Methylmalonate semialdehyde  (cytosol)
   Genes: SEED_fig_6666666_289150_peg_2197

3. Acyl CoA dehydrogenase  isobutyryl CoA (ACOADH2), EC 1.3.99.2
   O2 + 2 Isobutyryl-CoA -> 2 H2O + 2 2-Methylprop-2-enoyl-CoA  (cytosol)
   Genes: SEED_fig_6666666_289150_peg_2200

4. Dihydroxy-acid dehydratase (2,3-dihydroxy-3-methylbutanoate) (DHAD1), EC 4.2.1.9
   (R)-2,3-Dihydroxy-3-methylbutanoate -> 3-Methyl-2-oxobutanoate + H2O  (cytosol)
   Genes: SEED_fig_6666666_289150_peg_2431 or SEED_fig_6666666_289150_peg_3335 or SEED_fig_6666666_289150_peg_911

5. 2-isopropylmalate synthase (IPPS), EC 2.3.3.13
   3-Methyl-2-oxobutanoate + Acetyl-CoA + H2O -> 3-Carboxy-3-hydroxy-4-methylpentanoate + CoA + H+  (cytosol)
   Genes: SEED_fig_6666666_289150_peg_1758 or SEED_fig_6666666_289150_peg_2486

6. 2-isopropylmalate hydratase (IPPMIb), EC 4.2.1.33
   2-Isopropylmaleate + H2O <-> 3-Carboxy-3-hydroxy-4-methylpentanoate  (cytosol)
   Genes: SEED_fig_6666666_289150_peg_1592 and SEED_fig_6666666_289150_peg_1593

7. Valine dehydrogenase (VALDHr), EC 1.4.1.23, 1.4.1.9
   H2O + NAD+ + L-Valine <-> 3-Methyl-2-oxobutanoate + H+ + NADH + Ammonium  (cytosol)
   Genes: SEED_fig_6666666_289150_peg_3063

8. Valine transaminase (VALTA), EC 2.6.1.6
   2-Oxoglutarate + L-Valine <-> 3-Methyl-2-oxobutanoate + L-Glutamate  (cytosol)
   Genes: SEED_fig_6666666_289150_peg_1184

9. Valine-pyruvate aminotransferase (VPAMTr), EC 2.6.1.66
   3-Methyl-2-oxobutanoate + L-Alanine -> Pyruvate + L-Valine  (cytosol)
   Genes: SEED_fig_6666666_289150_peg_3384

10. 2-aceto-2-hydroxybutanoate synthase (ACHBS), EC 2.2.1.6
   2-Oxobutanoate + H+ + Pyruvate -> (S)-2-Aceto-2-hydroxybutanoate + CO2  (cytosol)
   Genes: SEED_fig_6666666_289150_peg_2782 or SEED_fig_6666666_289150_peg_3621 or (SEED_fig_6666666_289150_peg_1283 and SEED_fig_6666666_289150_peg_1284)

11. Ketol-acid reductoisomerase (2-Acetolactate) (KARA2), EC 1.1.1.86
   (S)-2-Aceto-2-hydroxybutanoate + H+ + NADPH <-> (R)-2,3-Dihydroxy-3-methylpentanoate + NADP+  (cytosol)
   Genes: SEED_fig_6666666_289150_peg_1285

12. Dihydroxy-acid dehydratase (2,3-dihydroxy-3-methylpentanoate) (DHAD2), EC 4.2.1.9
   (R)-2,3-Dihydroxy-3-methylpentanoate -> (S)-3-Methyl-2-oxopentanoate + H2O  (cytosol)
   Genes: SEED_fig_6666666_289150_peg_2431 or SEED_fig_6666666_289150_peg_3335 or SEED_fig_6666666_289150_peg_911

13. Isoleucine transaminase (ILETA), EC 2.6.1.42
   2-Oxoglutarate + L-Isoleucine <-> (S)-3-Methyl-2-oxopentanoate + L-Glutamate  (cytosol)
   Genes: SEED_fig_6666666_289150_peg_1184

14. Leucine transaminase (irreversible) (LEUTAi), EC 2.6.1.67
   4-Methyl-2-oxopentanoate + L-Glutamate -> 2-Oxoglutarate + L-Leucine  (cytosol)
   Genes: SEED_fig_6666666_289150_peg_1184

15. L leucine dehydrogenase (LLEUDr), EC 1.4.1.9
   H2O + L-Leucine + NAD+ <-> 4-Methyl-2-oxopentanoate + H+ + NADH + Ammonium  (cytosol)
   Genes: SEED_fig_6666666_289150_peg_3063

16. Acetolactate synthase (ACLS), EC 2.2.1.6
   H+ + 2 Pyruvate -> (S)-2-Acetolactate + CO2  (cytosol)
   Genes: SEED_fig_6666666_289150_peg_1317 or SEED_fig_6666666_289150_peg_2782 or SEED_fig_6666666_289150_peg_3621 or (SEED_fig_6666666_289150_peg_1283 and SEED_fig_6666666_289150_peg_1284) or (SEED_fig_6666666_289150_peg_2782 and SEED_fig_6666666_289150_peg_2783)

17. Ketol-acid reductoisomerase (2,3-dihydroxy-3-methylbutanoate) (KARA1), EC 1.1.1.86
   (R)-2,3-Dihydroxy-3-methylbutanoate + NADP+ <-> (S)-2-Acetolactate + H+ + NADPH  (cytosol)
   Genes: SEED_fig_6666666_289150_peg_1285

18. 3-isopropylmalate dehydrogenase (IPMD), EC 1.1.1.85
   3-Carboxy-2-hydroxy-4-methylpentanoate + NAD+ -> 3-Carboxy-4-methyl-2-oxopentanoate + H+ + NADH  (cytosol)
   Genes: SEED_fig_6666666_289150_peg_1591

19. 2-Oxo-4-methyl-3-carboxypentanoate decarboxylation (OMCDC), EC 1.1.1.85
   3-Carboxy-4-methyl-2-oxopentanoate + H+ -> 4-Methyl-2-oxopentanoate + CO2  (cytosol)
   Genes: none (spontaneous)

20. 3-isopropylmalate dehydratase (IPPMIa), EC 4.2.1.33
   3-Carboxy-2-hydroxy-4-methylpentanoate <-> 2-Isopropylmaleate + H2O  (cytosol)
   Genes: SEED_fig_6666666_289150_peg_1592 and SEED_fig_6666666_289150_peg_1593

21. L-threonine deaminase (THRD_L), EC 4.3.1.19
   L-Threonine -> 2-Oxobutanoate + Ammonium  (cytosol)
   Genes: SEED_fig_6666666_289150_peg_1064

Genes: SEED_fig_6666666_289150_peg_2782, SEED_fig_6666666_289150_peg_3621, SEED_fig_6666666_289150_peg_1283, SEED_fig_6666666_289150_peg_1284, SEED_fig_6666666_289150_peg_1317, SEED_fig_6666666_289150_peg_2783, SEED_fig_6666666_289150_peg_2200, SEED_fig_6666666_289150_peg_2431, SEED_fig_6666666_289150_peg_3335, SEED_fig_6666666_289150_peg_911, SEED_fig_6666666_289150_peg_2197, SEED_fig_6666666_289150_peg_1184, SEED_fig_6666666_289150_peg_1591, SEED_fig_6666666_289150_peg_1592, SEED_fig_6666666_289150_peg_1593, SEED_fig_6666666_289150_peg_1758, SEED_fig_6666666_289150_peg_2486, SEED_fig_6666666_289150_peg_1285, SEED_fig_6666666_289150_peg_3063, SEED_fig_6666666_289150_peg_1064, SEED_fig_6666666_289150_peg_3384